Path2Models BMID000000141214: Fructose and mannose metabolism
Organism: Amoebophilus asiaticus (strain 5a2)
10 reactions and 9 genes.
The model assigns no subsystems; reactions are grouped by the KEGG pathway of their KEGG reaction, so a group may be only a fragment of its pathway. Arrows are two-way because the pipeline did not curate directions.

reaction | equation | compartment | EC | gene rule | PMID
D-fructose-1,6-bisphosphate D-glyceraldehyde-3-phosphate-lyase (glycerone-phosphate-forming) | D-fructofuranose 1,6-bisphosphate(4-) <-> D-glyceraldehyde 3-phosphate + glycerone phosphate | intracellular | 4.1.2.13 | Aasi_1430 or MetaCyc_GKEN_1573_MONOMER | -
D-glyceraldehyde-3-phosphate aldose-ketose-isomerase | glycerone phosphate <-> D-glyceraldehyde 3-phosphate | intracellular | 5.3.1.1 | Aasi_1507 or MetaCyc_GKEN_254_MONOMER | -
D-Fructose 1-phosphate D-glyceraldehyde-3-phosphate-lyase | D-glyceraldehyde + glycerone phosphate <-> D-fructofuranose 1-phosphate(2-) | intracellular | 4.1.2.13 | Aasi_1430 or MetaCyc_GKEN_1573_MONOMER | -
D-Fructose-1,6-bisphosphate 1-phosphohydrolase | H2O + D-fructofuranose 1,6-bisphosphate(4-) <-> beta-D-fructofuranose 6-phosphate(2-) + phosphate | intracellular | 3.1.3.11 | Aasi_0370 or MetaCyc_GKEN_402_MONOMER | -
D-mannose-6-phosphate aldose-ketose-isomerase | beta-D-fructofuranose 6-phosphate(2-) <-> D-mannopyranose 6-phosphate(2-) | intracellular | 5.3.1.8 | Aasi_1065 | -
D-mannose 6-phosphate 1,6-phosphomutase | alpha-D-mannose 1-phosphate(2-) <-> D-mannopyranose 6-phosphate(2-) | intracellular | 5.4.2.8 | Aasi_0016 | -
ATP:D-fructose-6-phosphate 1-phosphotransferase | H(+) + D-fructofuranose 1,6-bisphosphate(4-) + ADP <-> ATP + beta-D-fructofuranose 6-phosphate(2-) | intracellular | 2.7.1.11 | Aasi_0370 | -
diphosphate:D-fructose-6-phosphate 1-phosphotransferase | H(+) + D-fructofuranose 1,6-bisphosphate(4-) + phosphate <-> diphosphate(3-) + beta-D-fructofuranose 6-phosphate(2-) | intracellular | 2.7.1.90 | Aasi_0370 | -
GTP:alpha-D-mannose-1-phosphate guanylyltransferase | H(+) + GTP + alpha-D-mannose 1-phosphate(2-) <-> diphosphate(3-) + GDP-alpha-D-mannose | intracellular | 2.7.7.13 | Aasi_0119 | -
GDP:D-mannose-1-phosphate guanylyltransferase | H(+) + GDP-alpha-D-mannose + phosphate <-> H(+) + GDP(2-) + alpha-D-mannose 1-phosphate(2-) | intracellular | 2.7.7.22 | Aasi_0119 | -